Pyruvate metabolism in Liquorilactobacillus mali KCTC 3596 = DSM 20444
Subsystem of Lactobacillus mali KCTC 3596 = DSM 20444 (Tjmoutinho/Lactobacillus), a genome-scale metabolic model of Liquorilactobacillus mali KCTC 3596 = DSM 20444. It holds 8 reactions and 17 genes.
The model file names no subsystems; reactions are grouped by the subsystem or pathway that their identifiers have in BiGG, VMH, KEGG or MetaCyc, so a group may be only a fragment of its pathway.

- 2 Cytochrome c3+ + D-Lactate <-> Pyruvate + 2 H+ + 2 Cytochrome c2+ in the cytosol. (R)-Lactate:ferricytochrome-c 2-oxidoreductase (EC 1.1.2.4), encoded by 1046596_._6_._peg_._1921 or 1046596_._6_._peg_._2456 or 1046596_._6_._peg_._2537 or 1046596_._6_._peg_._615.
- O2 + Phosphate + Pyruvate + H+ -> CO2 + H2O2 + Acetylphosphate in the cytosol. Pyruvate:oxygen 2-oxidoreductase (phosphorylating) (EC 1.2.3.3), encoded by 1046596_._6_._peg_._857.
- NAD + D-Lactate <-> NADH + Pyruvate + H+ in the cytosol. (R)-Lactate:NAD+ oxidoreductase (EC 1.1.1.28), encoded by (1046596_._6_._peg_._1921 or 1046596_._6_._peg_._2456 or 1046596_._6_._peg_._2537 or 1046596_._6_._peg_._615) or (1046596_._6_._peg_._1921 or 1046596_._6_._peg_._2456 or 1046596_._6_._peg_._2537 or 1046596_._6_._peg_._615).
- 2 Cytochrome c3+ + L-Lactate <-> Pyruvate + 2 H+ + 2 Cytochrome c2+ in the cytosol. (S)-Lactate:ferricytochrome-c 2-oxidoreductase (EC 1.1.2.3), encoded by 1046596_._6_._peg_._1437 or 1046596_._6_._peg_._1804 or 1046596_._6_._peg_._1807.
- Acetyl-CoA + Formate <-> CoA + Pyruvate in the cytosol. Acetyl-CoA:formate C-acetyltransferase (EC 2.3.1.54), encoded by 1046596_._6_._peg_._2641 or 1046596_._6_._peg_._2640.
- Oxaloacetate + H+ -> CO2 + Pyruvate in the cytosol. oxaloacetate carboxy-lyase (pyruvate-forming) (EC 1.1.1.38, 1.1.1.40, 4.1.1.112), encoded by 1046596_._6_._peg_._360.
- NAD + L-Malate -> NADH + CO2 + Pyruvate in the cytosol. (S)-malate:NAD+ oxidoreductase (decarboxylating) (EC 1.1.1.38, 1.1.1.39), encoded by 1046596_._6_._peg_._1057 or 1046596_._6_._peg_._1454 or 1046596_._6_._peg_._1455 or 1046596_._6_._peg_._1531 or 1046596_._6_._peg_._458.
- NADP + L-Malate -> NADPH + CO2 + Pyruvate in the cytosol. (S)-Malate:NADP+ oxidoreductase(oxaloacetate-decarboxylating) (EC 1.1.1.40), encoded by 1046596_._6_._peg_._1099.